Cardiolipin Biosynthesis CL(10:0/i-12:0/i-15:0/i-18:0) (SMP0180525)

Organism: Homo sapiens
Category: Metabolic

Reactions among these elements
1. Dihydroxyacetone phosphate + NADH => Glycerol 3-phosphate + NAD; catalyst: Glycerol-3-phosphate dehydrogenase [NAD(+)], cytoplasmic (GPD1)
2. Decanoyl-CoA + Glycerol 3-phosphate => Coenzyme A + LysoPA(10:0/0:0); catalyst: Glycerol-3-phosphate acyltransferase (GPAM), glycerol-3-phosphate acyltransferase
3. LysoPA(10:0/0:0) + Isododecanoyl-CoA => Coenzyme A + PA(10:0/i-12:0); catalyst: 1-Acyl-sn-glycerol-3-phosphate acyltransferase epsilon

Proteins
Glycerol-3-phosphate dehydrogenase [NAD(+)], cytoplasmic (GPD1, P21695); 1-Acyl-sn-glycerol-3-phosphate acyltransferase epsilon (AGPAT5, Q9NUQ2); Phosphatidate cytidylyltransferase 2 (CDS2, O95674); CDP-diacylglycerol--glycerol-3-phosphate 3-phosphatidyltransferase, mitochondrial (PGS1, Q32NB8); Phosphatidylglycerophosphatase and protein-tyrosine phosphatase 1 (PTPMT1, Q8WUK0); Cardiolipin synthase (CRLS1, Q9UJA2); Glycerol-3-phosphate acyltransferase

Genes in the diagram
GPAM

Metabolites
CDP-DG(i-15:0/i-18:0); Coenzyme A; Cytidine monophosphate; Cytidine triphosphate; Decanoyl-CoA; Dihydroxyacetone phosphate; Glycerol 3-phosphate; Hydrogen Ion; Isododecanoyl-CoA; LysoPA(10:0/0:0); NAD; NADH; PA(10:0/i-12:0); PG(16:0/16:0); Phosphate; Pyrophosphate; Water

Description
Cardiolipin (CL) is an important component of the inner mitochondrial membrane where it constitutes about 20% of the total lipid composition. It is essential for the optimal function of numerous enzymes that are involved in mitochondrial energy metabolism (Wikipedia). Cardiolipin biosynthesis occurs mainly in the mitochondria, but there also exists an alternative synthesis route for CDP-diacylglycerol that takes place in the endoplasmic reticulum. This second route may supplement this pathway. All membrane-localized enzymes are coloured dark green in the image. First, dihydroxyacetone phosphate (or glycerone phosphate) from glycolysis is used by the cytosolic enzyme glycerol-3-phosphate dehydrogenase [NAD(+)] to synthesize sn-glycerol 3-phosphate. Second, the mitochondrial outer membrane enzyme glycerol-3-phosphate acyltransferase esterifies an acyl-group to the sn-1 position of sn-glycerol 3-phosphate to form 1-acyl-sn-glycerol 3-phosphate (lysophosphatidic acid or LPA). Third, the enzyme 1-acyl-sn-glycerol-3-phosphate acyltransferase converts LPA into phosphatidic acid (PA or 1,2-diacyl-sn-glycerol 3-phosphate) by esterifying an acyl-group to the sn-2 position of the glycerol backbone. PA is then transferred to the inner mitochondrial membrane to continue cardiolipin synthesis. Fourth, magnesium-dependent phosphatidate cytidylyltransferase catalyzes the conversion of PA into CDP-diacylglycerol. Fifth, CDP-diacylglycerol--glycerol-3-phosphate 3-phosphatidyltransferase synthesizes phosphatidylglycerophosphate (PGP). Sixth, phosphatidylglycerophosphatase and protein-tyrosine phosphatase dephosphorylates PGP to form phosphatidylglycerol (PG). Last, cardiolipin synthase catalyzes the synthesis of cardiolipin by transferring a phosphatidyl group from a second CDP-diacylglycerol to PG. It requires a divalent metal cation cofactor.

References
PMID 16678169, PMID 21173190, PMID 22409430, PMID 18238778, PMID 16460752, PMID 24549054, PMID 7772607, PMID 14702039, PMID 17974005